Organism: Homo sapiens
Category: Metabolite Pathway / Metabolic

Summary:
A triglyceride (TG, triacylglycerol, TAG, or triacylglyceride) is an ester derived from glycerol and three fatty acids. Triglycerides are the main constituents of body fat in humans and other animals, as well as vegetable fat. They are also present in the blood to enable the bidirectional transference of adipose fat and blood glucose from the liver, and are a major component of human skin oils. (Wikipedia) De novo biosynthesis of triglycerides is also known as the phosphatidic acid pathway, and it is mainly associated with the liver and adipose tissue. All membrane-localized enzymes are coloured dark green in the image. First, dihydroxyacetone phosphate (or glycerone phosphate) from glycolysis is used by the cytosolic enzyme glycerol-3-phosphate dehydrogenase [NAD(+)] to synthesize sn-glycerol 3-phosphate. Second, the mitochondrial outer membrane enzyme glycerol-3-phosphate acyltransferase esterifies an acyl-group to the sn-1 position of sn-glycerol 3-phosphate to form 1-acyl-sn-glycerol 3-phosphate (lysophosphatidic acid or LPA). The next three steps are localized to the endoplasmic reticulum membrane. The enzyme 1-acyl-sn-glycerol-3-phosphate acyltransferase converts LPA into phosphatidic acid (1,2-diacyl-sn-glycerol 3-phosphate) by esterifying an acyl-group to the sn-2 position of the glycerol backbone. Next, magnesium-dependent phosphatidate phosphatase catalyzes the conversion of phosphatidic acid into diacylglycerol. Last, the enzyme diacylglycerol O-acyltransferase synthesizes triacylglycerol from diacylglycerol and a fatty acyl-CoA.

Steps:
1. NADH + Dihydroxyacetone phosphate + Hydrogen Ion => NAD + Glycerol 3-phosphate; enzyme: Glycerol-3-phosphate dehydrogenase [NAD(+)], cytoplasmic (GPD1)
2. Pentadecanoyl-CoA + Glycerol 3-phosphate => Coenzyme A + LPA(15:0/0:0); enzyme: Glycerol-3-phosphate acyltransferase 1, mitochondrial (GPAM)
3. Eicosapentaenoyl-CoA + LPA(15:0/0:0) => Coenzyme A + PA(15:0/20:5(5Z,8Z,11Z,14Z,17Z)); enzyme: 1-acyl-sn-glycerol-3-phosphate acyltransferase alpha (AGPAT1)
4. Water + PA(15:0/20:5(5Z,8Z,11Z,14Z,17Z)) => DG(15:0/20:5(5Z,8Z,11Z,14Z,17Z)/0:0) + Phosphate; enzyme: Phosphatidate phosphatase LPIN1 (LPIN1)
5. DG(15:0/20:5(5Z,8Z,11Z,14Z,17Z)/0:0) + Dihomo-gamma-Linolenoyl-CoA => Coenzyme A + TG(15:0/20:5(5Z,8Z,11Z,14Z,17Z)/20:3(8Z,11Z,14Z)); enzyme: Diacylglycerol O-acyltransferase 1 (DGAT1)

Linked pathways:
Glycolysis via Dihydroxyacetone phosphate

Proteins:
Glycerol-3-phosphate acyltransferase 1, mitochondrial (GPAM, Q9HCL2); Glycerol-3-phosphate dehydrogenase [NAD(+)], cytoplasmic (GPD1, P21695); 1-acyl-sn-glycerol-3-phosphate acyltransferase alpha (AGPAT1, Q99943); Diacylglycerol O-acyltransferase 1 (DGAT1, O75907); Phosphatidate phosphatase LPIN1 (LPIN1, Q14693)

Metabolites:
Coenzyme A; DG(15:0/20:5(5Z,8Z,11Z,14Z,17Z)/0:0); Dihomo-gamma-Linolenoyl-CoA; Dihydroxyacetone phosphate; Eicosapentaenoyl-CoA; Glycerol 3-phosphate; Hydrogen Ion; LPA(15:0/0:0); NAD; NADH; PA(15:0/20:5(5Z,8Z,11Z,14Z,17Z)); Pentadecanoyl-CoA; Phosphate; TG(15:0/20:5(5Z,8Z,11Z,14Z,17Z)/20:3(8Z,11Z,14Z)); Water

References:
PMID 18238778, PMID 21873652, PMID 16214399, PMID 8944226, PMID 24549054, PMID 7772607, PMID 14702039, PMID 17974005

Pathway: De Novo Triacylglycerol Biosynthesis TG(15:0/20:5(5Z,8Z,11Z,14Z,17Z)/20:3(8Z,11Z,14Z)) (SMP0032710, PW033610)